Heme synthesis in Enterococcus faecalis D173
Subsystem of AGORA2 Enterococcus faecalis D173, a genome-scale metabolic model of Enterococcus faecalis D173, version 2.01. It holds 7 reactions and 1 gene.

1. Ferrochelatase, Cytosol
   Fe2+ + Protoporphyrin => 2 H+ + Protoheme  (cytosol)
   MetaNetX MNXR70157

2. glutamate-1-semialdehyde aminotransferase, EC 5.4.3.8
   L-Glutamate 1-semialdehyde <=> 5-Amino-4-oxopentanoate  (cytosol)
   MetaNetX MNXR2422

3. Porphobilinogen Synthase, EC 4.2.1.24
   2 5-Amino-4-oxopentanoate => 2 H2O + H+ + Porphobilinogen  (cytosol)
   Rhea 24067; KEGG R00036; MetaNetX MNXR103095

4. Hydroxymethylbilane Synthase, EC 2.5.1.61, 4.3.1.8
   H2O + 4 Porphobilinogen => Hydroxymethylbilane + 4 Ammonium  (cytosol)
   Rhea 13188; KEGG R00084; MetaNetX MNXR100658

5. Uroporphyrinogen-Iii Synthase, EC 4.2.1.75
   Hydroxymethylbilane => H2O + Uroporphyrinogen III  (cytosol)
   KEGG R03165; MetaNetX MNXR105139

6. Uroporphyrinogen Decarboxylase (Uroporphyrinogen Iii), EC 4.1.1.37
   4 H+ + Uroporphyrinogen III => 4 CO2 + Coproporphyrinogen III  (cytosol)
   KEGG R03197; MetaNetX MNXR105140

7. Coproporphyrinogen Oxidase (O2 Required), EC 1.3.3.3
   Coproporphyrinogen III + 2 H+ + O2 => 2 CO2 + 2 H2O + Protoporphyrinogen IX  (cytosol)
   Genes: WOS_RS09475
   Rhea 18260; KEGG R03220; MetaNetX MNXR96880